One subsystem of Methylibium_0 (cgj-tang/MAMBO_MCMC_run), a genome-scale metabolic model of an organism or community that the file does not name: 9 reactions and 8 genes.
The model file names no subsystems; reactions are grouped by the subsystem or pathway that their identifiers have in BiGG, VMH, KEGG or MetaCyc, so a group may be only a fragment of its pathway.

- H2O + 4-(Phosphonooxy)-threonine -> Phosphate + H+ + 4-Hydroxy-L-threonine in the cytosol_0. O-Phospho-4-hydroxy-L-threonine phospho-lyase (adding water) (EC 4.2.3.1), encoded by kb|g.1421.peg.845.
- H2O + O2 + Pyridoxamine phosphate -> NH3 + Pyridoxal phosphate + H2O2 in the cytosol_0. Pyridoxamine-5'-phosphate:oxygen oxidoreductase (deaminating) (EC 1.4.3.5), encoded by kb|g.1421.peg.1992.
- H2O + NAD + D-Erythrose4-phosphate -> NADH + 2 H+ + 4-Phosphoerythronate in the cytosol_0. D-erythrose 4-phosphate:NAD+ oxidoreductase (EC 1.2.1.72), encoded by (kb|g.1421.peg.1543) or (kb|g.1421.peg.167) or (kb|g.1421.peg.1661).
- 2-Oxoglutarate + 4-(Phosphonooxy)-threonine <-> L-Glutamate + 2-Oxo-3-hydroxy-4-phosphobutanoate in the cytosol_0. O-Phospho-4-hydroxy-L-threonine:2-oxoglutarate aminotransferase (EC 2.6.1.52), encoded by kb|g.1421.peg.1580.
- NAD + 4-(Phosphonooxy)-threonine <-> NADH + H+ + 2-Amino-3-oxo-4-phosphonooxybutyrate in the cytosol_0. NAD-dependent threonine 4-phosphate dehydrogenase (EC 1.1.1.262), encoded by kb|g.1421.peg.3627.
- H+ + 2-Amino-3-oxo-4-phosphonooxybutyrate -> CO2 + 3-Amino-2-oxopropyl phosphate in the cytosol_0. rxn05116, encoded by unknown gene.
- 1-deoxy-D-xylulose5-phosphate + 3-Amino-2-oxopropyl phosphate -> 2 H2O + Phosphate + 2 H+ + Pyridoxine phosphate in the cytosol_0. pyridoxine 5'-phosphate synthase (EC 2.6.99.2), encoded by kb|g.1421.peg.3615.
- O2 + Pyridoxine phosphate -> Pyridoxal phosphate + H2O2 in the cytosol_0. Pyridoxine 5-phosphate:oxygen oxidoreductase (deaminating) (EC 1.4.3.5), encoded by kb|g.1421.peg.1992.
- L-Glutamine + Glyceraldehyde3-phosphate + D-Ribulose5-phosphate -> 3 H2O + Phosphate + Pyridoxal phosphate + L-Glutamate + 2 H+ in the cytosol_0. rxn05144, encoded by unknown gene.

Genes: kb|g.1421.peg.845, kb|g.1421.peg.1992, kb|g.1421.peg.1543, kb|g.1421.peg.167, kb|g.1421.peg.1661, kb|g.1421.peg.1580, kb|g.1421.peg.3615, kb|g.1421.peg.3627

Subsystem: Vitamin B6 metabolism